ArabidopsisCoreModel (emilpaulitz/PCM): genome-scale metabolic model of an organism or community that the file does not name (continued)
- Starch and sucrose metabolism,MetaCyc:glucose and glucose-1-phosphate degradation,MetaCyc:sucrose biosynthesis II,MetaCyc:D-galactose degradation I (Leloir pathway),MetaCyc:GDP-alpha-D-glucose biosynthesis,MetaCyc:dTDP-beta-L-rhamnose biosynthesis,MetaCyc:UDP-alpha-D-glucose biosynthesis,MetaCyc:starch biosynthesis,MetaCyc:sucrose degradation II (sucrose synthase),Starch and sucrose metabolism: 1, 1
- Water-water cycle,MetaCyc:ascorbate glutathione cycle: 1, 2
- Nitrogen metabolism,MetaCyc:cyanate degradation,MetaCyc:CO2 fixation into oxaloacetate (anaplerotic): 1, 3
- MetaCyc:L-phenylalanine biosynthesis II,Phenylalanine, tyrosine and tryptophan biosynthesis: 1, 6
- Valine, leucine and isoleucine biosynthesis,: 1, 1
- sulfur assimilation,MetaCyc:assimilatory sulfate reduction II: 1, 3
- sulfur assimilation,MetaCyc:sulfate activation for sulfonation,MetaCyc:assimilatory sulfate reduction II,MetaCyc:assimilatory sulfate reduction IV: 1, 4
- UMP synthesis,Arginine and proline metabolism,MetaCyc:L-arginine biosynthesis II (acetyl cycle),MetaCyc:UMP biosynthesis I,MetaCyc:L-arginine biosynthesis I (via L-ornithine),MetaCyc:ornithine-citrulline shuttle: 1, 2
- IMP synthesis,MetaCyc:5-aminoimidazole ribonucleotide biosynthesis I,Thiamine metabolism: 1, 1
- glutamine synthesis,MetaCyc:ammonia assimilation cycle I,MetaCyc:L-arginine biosynthesis II (acetyl cycle),MetaCyc:glutamate-glutamine shuttle,MetaCyc:L-glutamine biosynthesis I,MetaCyc:Inorganic Nitrogen Assimilation,MetaCyc:ornithine-citrulline shuttle,MetaCyc:ammonia assimilation cycle II: 1, 6
- Cysteine and methionine metabolism,MetaCyc:L-methionine biosynthesis II,MetaCyc:L-threonine biosynthesis,Glycine, serine and threonine metabolism: 1, 1
- Purine metabolism,MetaCyc:adenosine ribonucleotides de novo biosynthesis: 1, 1
- THF recycling,: 1, 1
- NADP synthesis,MetaCyc:NADP biosynthesis,MetaCyc:NAD(P)/NADPH interconversion: 1, 1
- nitrate assimilation,MetaCyc:nitrate reduction II (assimilatory): 1, 1
- starch synthesis,Starch and sucrose metabolism,MetaCyc:glucose and glucose-1-phosphate degradation,MetaCyc:sucrose biosynthesis II,MetaCyc:D-galactose degradation I (Leloir pathway),MetaCyc:GDP-alpha-D-glucose biosynthesis,MetaCyc:dTDP-beta-L-rhamnose biosynthesis,MetaCyc:UDP-alpha-D-glucose biosynthesis,MetaCyc:starch biosynthesis,MetaCyc:sucrose degradation II (sucrose synthase),Starch and sucrose metabolism: 1, 3
- pyrophosphate recycling,: 1, 1
- Glycolysis / Gluconeogenesis,MetaCyc:glycolysis I (from glucose 6-phosphate),MetaCyc:Rubisco shunt,MetaCyc:glycolysis IV,MetaCyc:glycolysis II (from fructose 6-phosphate): 1, 3
- PRPP synthesis: 1, 4
- ADN salvage,: 1, 1
- MetaCyc:chorismate biosynthesis from 3-dehydroquinate,Shikimate Pathway: 1, 2
- sulfur assimilation,MetaCyc:assimilatory sulfate reduction IV,MetaCyc:assimilatory sulfate reduction II: 1, 1
- UDP-galactose synthesis,MetaCyc:D-galactose detoxification,MetaCyc:UDP-alpha-D-galactose biosynthesis,MetaCyc:D-galactose degradation I (Leloir pathway),MetaCyc:stachyose degradation: 1, 1
- pyrophosphate recycling,Starch and sucrose metabolism,MetaCyc:sucrose degradation II (sucrose synthase),MetaCyc:UDP-alpha-D-glucose biosynthesis,MetaCyc:sucrose biosynthesis II,MetaCyc:stachyose degradation,Starch and sucrose metabolism: 1, 1
- starch synthesis,Starch and sucrose metabolism,MetaCyc:starch biosynthesis: 1, 6
- fatty acid synthesis,: 1, 5
- CDP-diacylglycerol synthesis, chloroplast: 1, 3
- phosphatidylglycerophosphate synthesis, chloroplast: 1, 2
- glycerolipid metabolism,MetaCyc:sulfoquinovosyl diacylglycerol biosynthesis: 1, 1
- oxylipin metabolism,MetaCyc:jasmonic acid biosynthesis,MetaCyc:alpha-linolenate metabolites biosynthesis,MetaCyc:traumatin and (Z)-3-hexen-1-yl acetate biosynthesis: 1, 4
- terpenoid backbone biosynthesis, MEP/DOXP pathway,terpenoid backbone biosynthesis,MetaCyc:methylerythritol phosphate pathway II: 1, 1
- terpenoid backbone biosynthesis, MEP/DOXP pathway,terpenoid backbone biosynthesis,MetaCyc:geranyl diphosphate biosynthesis,MetaCyc:trans, trans-farnesyl diphosphate biosynthesis: 1, 6
- terpenoid backbone biosynthesis,MetaCyc:trans, trans-farnesyl diphosphate biosynthesis,MetaCyc:polyisoprenoid biosynthesis: 1, 8
- terpenoid backbone biosynthesis,MetaCyc:geranylgeranyl diphosphate biosynthesis,MetaCyc:plaunotol biosynthesis: 1, 10
- porphyrin and chlorophyll metabolism,MetaCyc:3,8-divinyl-chlorophyllide a biosynthesis I (aerobic, light-dependent): 1, 1
- Carotenoid metabolism,MetaCyc:alpha-carotene biosynthesis,MetaCyc:lutein biosynthesis: 1, 1
- Carotenoid metabolism,MetaCyc:alpha-carotene biosynthesis: 1, 1
- Arginine and proline metabolism: 1, 0
- Alanine, aspartate and glutamate metabolism,MetaCyc:L-asparagine biosynthesis I: 1, 0
- Purine metabolism,pseudo reaction,Nucleotide metabolism,: 1, 0
- pseudo reaction,Nicotinate and nicotinamide metabolism,MetaCyc:NAD(P)/NADPH interconversion: 1, 0
- transport,ABA precursors: 1, 0
- export,ABA precursors: 1, 0
- transport,cytokinin biosynthesis: 1, 0
- transport,Riboflavin metabolism: 1, 0
- Pyruvate metabolism,Butanoate metabolism: 1, 0
- Alanine, aspartate and glutamate metabolism,Nitrogen metabolism,Arginine and proline metabolism: 1, 1
- porphyrin and chlorophyll metabolism,: 1, 4
- Nicotinate and nicotinamide metabolism,MetaCyc:NAD salvage (plants): 1, 1
- Purine metabolism,Nucleotide metabolism,MetaCyc:adenine and adenosine salvage II: 1, 1
- Alanine, aspartate and glutamate metabolism,Nitrogen metabolism,Arginine and proline metabolism,: 1, 0
- Alanine, aspartate and glutamate metabolism,MetaCyc:S-methyl-5-thio-alpha-D-ribose 1-phosphate degradation I: 1, 1
- Glutathione metabolism,MetaCyc:glutathione-peroxide redox reactions,MetaCyc:reactive oxygen species degradation: 1, 1
- Alanine, aspartate and glutamate metabolism,: 1, 1
- Purine metabolism,Sulfur metabolism,MetaCyc:sulfate activation for sulfonation,MetaCyc:assimilatory sulfate reduction IV: 1, 3
- Glycolysis / Gluconeogenesis,Pyruvate metabolism,MetaCyc:ethanol degradation II: 1, 1
- Glycolysis / Gluconeogenesis,Pyruvate metabolism,: 1, 0
- Plastoquinone biosynthesis,MetaCyc:L-tyrosine degradation I,MetaCyc:3-(4-hydroxyphenyl)pyruvate biosynthesis: 1, 5
- Glutathione metabolism,MetaCyc:gamma-glutamyl cycle (plant pathway),MetaCyc:glutathione degradation,MetaCyc:gamma-glutamyl cycle: 1, 2
- Pantothenate and CoA biosynthesis,: 1, 2
- Pyrimidine metabolism,Nucleotide metabolism,MetaCyc:pyrimidine salvage pathway: 1, 2
- Glycolysis / Gluconeogenesis,Pentose phosphate pathway,MetaCyc:glycolysis IV: 1, 0
- Inositol phosphate metabolism,MetaCyc:myo-inositol biosynthesis: 1, 2
- Glycine, serine and threonine metabolism,Glyoxylate and dicarboxylate metabolism,MetaCyc:photorespiration III,MetaCyc:photorespiration I: 1, 0
- Phenylalanine, tyrosine and tryptophan biosynthesis,: 1, 0
- Purine metabolism,Nucleotide metabolism,MetaCyc:purine deoxyribonucleosides salvage,MetaCyc:guanosine deoxyribonucleotides de novo biosynthesis I: 1, 3
- Nucleotide metabolism,Pyrimidine metabolism,MetaCyc:pyrimidine deoxyribonucleotide phosphorylation,MetaCyc:pyrimidine deoxyribonucleotides de novo biosynthesis I,MetaCyc:pyrimidine deoxyribonucleotides de novo biosynthesis II: 1, 3
- Nucleotide metabolism,Pyrimidine metabolism,MetaCyc:pyrimidine deoxyribonucleotide phosphorylation,MetaCyc:pyrimidine deoxyribonucleotides de novo biosynthesis I: 1, 3
- Nucleotide metabolism,Pyrimidine metabolism,MetaCyc:pyrimidine deoxyribonucleotides de novo biosynthesis I: 1, 3
- Pyruvate metabolism,MetaCyc:methylglyoxal degradation I,MetaCyc:methylglyoxal degradation VIII: 1, 1
- Glycine, serine and threonine metabolism,MetaCyc:glycine betaine biosynthesis III (plants): 1, 1
- Nicotinate and nicotinamide metabolism: 1, 1
- Thiamine metabolism,MetaCyc:hydroxymethylpyrimidine salvage: 1, 1
- Thiamine metabolism,MetaCyc:4-amino-2-methyl-5-diphosphomethylpyrimidine biosynthesis I,MetaCyc:hydroxymethylpyrimidine salvage: 1, 0
- Selenocompound metabolism,MetaCyc:selenate reduction: 1, 4
- Carotenoid biosynthesis,MetaCyc:trans-lycopene biosynthesis II (oxygenic phototrophs and green sulfur bacteria): 1, 1
- Glycine, serine and threonine metabolism,: 1, 0
- Starch and sucrose metabolism,Fructose and mannose metabolism: 1, 1
- terpenoid backbone biosynthesis,MetaCyc:nonaprenyl diphosphate biosynthesis I: 1, 0
- Plastoquinone biosynthesis,MetaCyc:nonaprenyl diphosphate biosynthesis II: 1, 2
- Selenocompound metabolism,: 1, 1
- Carotenoid metabolism,MetaCyc:trans-lycopene biosynthesis II (oxygenic phototrophs and green sulfur bacteria): 1, 1
- Pyruvate metabolism,Calvin-Benson cycle,MetaCyc:TCA cycle variation V (plant),MetaCyc:gluconeogenesis I: 1, 0
- Pyrimidine metabolism,Nucleotide metabolism,MetaCyc:pyrimidine deoxyribonucleotide phosphorylation,MetaCyc:pyrimidine deoxyribonucleotides de novo biosynthesis I,MetaCyc:pyrimidine deoxyribonucleotides de novo biosynthesis II: 1, 0
- Glyoxylate and dicarboxylate metabolism,MetaCyc:superoxide radicals degradation,MetaCyc:reactive oxygen species degradation: 1, 0
- Arginine and proline metabolism,Arginine and proline metabolism,MetaCyc:L-citrulline biosynthesis,MetaCyc:L-arginine degradation VI (arginase 2 pathway),MetaCyc:L-arginine degradation I (arginase pathway),MetaCyc:L-Ndelta-acetylornithine biosynthesis,MetaCyc:urea cycle,MetaCyc:putrescine biosynthesis III: 1, 1
- Pyrimidine metabolism,Nucleotide metabolism,MetaCyc:CMP phosphorylation,MetaCyc:pyrimidine ribonucleotides interconversion: 1, 0
- Ubiquinone and other terpenoid-quinone biosynthesis,Salicylic acid biosynthesis,MetaCyc:2-carboxy-1,4-naphthoquinol biosynthesis,MetaCyc:salicylate biosynthesis I,MetaCyc:1,4-dihydroxy-2-naphthoate biosynthesis II (plants),MetaCyc:salicylate biosynthesis II: 1, 2
- Starch and sucrose metabolism,MetaCyc:trehalose biosynthesis I: 1, 0
- Nucleotide metabolism,Pyrimidine metabolism,MetaCyc:pyrimidine nucleobases salvage I,MetaCyc:pyrimidine salvage pathway: 1, 1
- Ubiquinone and other terpenoid-quinone biosynthesis,Phylloquinone biosynthesis,MetaCyc:2-carboxy-1,4-naphthoquinol biosynthesis: 1, 1
- Thiamine metabolism,MetaCyc:4-amino-2-methyl-5-diphosphomethylpyrimidine biosynthesis I,MetaCyc:4-amino-2-methyl-5-diphosphomethylpyrimidine biosynthesis I: 1, 1
- Arginine and proline metabolism,MetaCyc:putrescine biosynthesis II,MetaCyc:putrescine biosynthesis I: 1, 2
- Pyruvate metabolism,MetaCyc:TCA cycle variation V (plant),MetaCyc:TCA cycle II (plants and fungi): 1, 0
- MetaCyc:acetyl-CoA biosynthesis from citrate: 1, 0
- Glycine, serine and threonine metabolism,Glyoxylate and dicarboxylate metabolism,: 1, 1
- Sulfur metabolism,MetaCyc:sulfite oxidation IV (sulfite oxidase): 1, 0
- Inositol phosphate metabolism,MetaCyc:1D-myo-inositol hexakisphosphate biosynthesis III (Spirodela polyrrhiza),MetaCyc:myo-inositol biosynthesis: 1, 0
- porphyrin and chlorophyll metabolism,MetaCyc:heme b biosynthesis I (aerobic): 1, 2
- Benzoate degradation,Pyruvate metabolism,Dioxin degradation,Xylene degradation,Degradation of aromatic compounds,: 1, 0
- Ascorbate and aldarate metabolism,Glutathione metabolism: 1, 1
- Porphyrin metabolism: 1, 3
- Alanine, aspartate and glutamate metabolism,Nitrogen metabolism,Arginine and proline metabolism,MetaCyc:L-glutamate degradation I,MetaCyc:L-alanine degradation II (to D-lactate): 1, 1
- Tryptophan metabolism,MetaCyc:serotonin and melatonin biosynthesis II,MetaCyc:serotonin and melatonin biosynthesis II: 1, 2
- Porphyrin metabolism,chlorophyll degradation: 1, 1
- Purine metabolism,Pentose phosphate pathway: 1, 1
- Monoterpenoid biosynthesis,MetaCyc:monoterpene biosynthesis: 1, 0
- Arginine and proline metabolism,MetaCyc:putrescine biosynthesis I: 1, 1
- Ascorbate and aldarate metabolism: 1, 0
- Fructose and mannose metabolism,Biosynthesis of various nucleotide sugars,: 1, 0
- Pyruvate metabolism,Calvin-Benson cycle: 1, 0
- Fructose and mannose metabolism,Biosynthesis of various nucleotide sugars,MetaCyc:GDP-mannose biosynthesis: 1, 0
- Vitamin B6 metabolism,MetaCyc:pyridoxal 5'-phosphate salvage II (plants): 1, 0
- Thiamine metabolism,MetaCyc:thiazole component of thiamine diphosphate biosynthesis III,Thiamine metabolism: 1, 1
- Monoterpenoid biosynthesis,: 1, 1
- Ubiquinone and other terpenoid-quinone biosynthesis: 1, 0
- MetaCyc:NADH repair (eukaryotes): 1, 1
- MetaCyc:NADPH repair (eukaryotes): 1, 1
- Galactose metabolism,Starch and sucrose metabolism: 1, 0
- Nicotinate and nicotinamide metabolism,MetaCyc:NAD(P)/NADPH interconversion: 1, 0
- Cysteine and methionine metabolism,MetaCyc:S-adenosyl-L-methionine biosynthesis,MetaCyc:ethene biosynthesis I (plants),MetaCyc:S-adenosyl-L-methionine salvage II,MetaCyc:L-methionine degradation I (to L-homocysteine): 1, 0
- Purine metabolism,Nucleotide metabolism,MetaCyc:adenine and adenosine salvage VI: 1, 0
- Arginine and proline metabolism,MetaCyc:L-citrulline biosynthesis,MetaCyc:L-arginine degradation VI (arginase 2 pathway),MetaCyc:L-arginine degradation I (arginase pathway),MetaCyc:L-ornithine biosynthesis II,MetaCyc:L-Ndelta-acetylornithine biosynthesis,MetaCyc:L-proline biosynthesis III (from L-ornithine): 1, 0
- glycerolipid metabolism,: 1, 0
- Purine metabolism,Nucleotide metabolism,MetaCyc:adenosine nucleotides degradation I,MetaCyc:guanosine ribonucleotides de novo biosynthesis: 1, 0
- Purine metabolism,Nucleotide metabolism,MetaCyc:guanosine nucleotides degradation I,MetaCyc:guanosine nucleotides degradation II: 1, 0
- Fructose and mannose metabolism,MetaCyc:GDP-mannose biosynthesis: 1, 0
- Pyrimidine metabolism,: 1, 0
- 2-Oxocarboxylic acid metabolism,MetaCyc:TCA cycle variation V (plant),MetaCyc:TCA cycle II (plants and fungi): 1, 0
- terpenoid backbone biosynthesis,MetaCyc:hexaprenyl diphosphate biosynthesis: 1, 0
- Glycine, serine and threonine metabolism,Cysteine and methionine metabolism,MetaCyc:homocysteine and cysteine interconversion: 1, 0
- terpenoid backbone biosynthesis,MetaCyc:heptaprenyl diphosphate biosynthesis: 1, 0
- Glycolysis / Gluconeogenesis,: 1, 0
- Glycolysis / Gluconeogenesis: 1, 0
- Glyoxylate and dicarboxylate metabolism: 1, 0
- Plastoquinone biosynthesis,MetaCyc:L-tyrosine degradation I,MetaCyc:vitamin E biosynthesis (tocopherols),MetaCyc:plastoquinol-9 biosynthesis I: 1, 1
- Glycolysis / Gluconeogenesis,Pyruvate metabolism,MetaCyc:glycolysis I (from glucose 6-phosphate),MetaCyc:gluconeogenesis I,MetaCyc:glycolysis II (from fructose 6-phosphate): 1, 0
- terpenoid backbone biosynthesis,MetaCyc:octaprenyl diphosphate biosynthesis: 1, 0
- Glutathione metabolism,: 1, 0
- Pyrimidine metabolism,Nucleotide metabolism,MetaCyc:pyrimidine deoxyribonucleotides de novo biosynthesis I,MetaCyc:pyrimidine deoxyribonucleotides dephosphorylation,MetaCyc:pyrimidine deoxyribonucleotides de novo biosynthesis II: 1, 0
- Nicotinate and nicotinamide metabolism,: 1, 0
- Inositol phosphate metabolism,MetaCyc:1D-myo-inositol hexakisphosphate biosynthesis III (Spirodela polyrrhiza): 1, 0
- Galactose metabolism,MetaCyc:D-galactose detoxification,MetaCyc:D-galactose degradation I (Leloir pathway),MetaCyc:stachyose degradation: 1, 0
- Pyrimidine metabolism,Nucleotide metabolism,MetaCyc:pyrimidine ribonucleosides salvage II,MetaCyc:pyrimidine ribonucleosides salvage I: 1, 0
- MetaCyc:urea degradation II: 1, 0
- 2-Oxocarboxylic acid metabolism,Arginine and proline metabolism,MetaCyc:L-ornithine biosynthesis I: 1, 0
- Fructose and mannose metabolism,Biosynthesis of various nucleotide sugars,MetaCyc:GDP-L-fucose biosynthesis I (from GDP-D-mannose): 1, 1
- Pentose phosphate pathway,MetaCyc:glucose and glucose-1-phosphate degradation: 1, 0
- Alanine, aspartate and glutamate metabolism,Cyanoamino acid metabolism,MetaCyc:L-asparagine degradation I: 1, 0
- Purine metabolism,Nucleotide metabolism,MetaCyc:guanine and guanosine salvage III: 1, 0
- Fructose and mannose metabolism,: 1, 0
- Alanine, aspartate and glutamate metabolism,Tyrosine metabolism,Butanoate metabolism,Nicotinate and nicotinamide metabolism,MetaCyc:4-aminobutanoate degradation IV,MetaCyc:L-glutamate degradation IV,MetaCyc:4-aminobutanoate degradation I: 1, 0
- Porphyrin metabolism,: 1, 0
- Galactose metabolism,MetaCyc:D-galactose degradation I (Leloir pathway),MetaCyc:stachyose degradation: 1, 0
- MetaCyc:NAD(P)/NADPH interconversion: 1, 0
- Cyanoamino acid metabolism,MetaCyc:cyanide detoxification I,MetaCyc:cyanide degradation,HCN detoxification: 1, 0
- Fructose and mannose metabolism,MetaCyc:GDP-mannose biosynthesis,MetaCyc:mannitol degradation II,MetaCyc:mannitol biosynthesis,MetaCyc:D-mannose degradation I: 1, 0
- Cyanoamino acid metabolism,MetaCyc:cyanide detoxification I,HCN detoxification: 1, 0
- glycerolipid metabolism,MetaCyc:glycerol degradation I: 1, 0
- Purine metabolism,Nucleotide metabolism,MetaCyc:adenosine nucleotides degradation I: 1, 0
- Glycine, serine and threonine metabolism,MetaCyc:L-serine biosynthesis II: 1, 0
- Pentose phosphate pathway,: 1, 0
- Alanine, aspartate and glutamate metabolism,Butanoate metabolism,MetaCyc:L-glutamate degradation IV,MetaCyc:4-aminobutanoate degradation I: 1, 0
- MetaCyc:trehalose biosynthesis I: 1, 0
- Alanine, aspartate and glutamate metabolism,Butanoate metabolism,MetaCyc:L-glutamate degradation IV: 1, 0
- Glycine, serine and threonine metabolism,MetaCyc:glycine biosynthesis: 1, 0
- Cysteine and methionine metabolism,MetaCyc:S-adenosyl-L-methionine salvage II,MetaCyc:L-methionine degradation I (to L-homocysteine): 1, 0
- Galactose metabolism,MetaCyc:D-galactose detoxification,MetaCyc:stachyose degradation: 1, 0
- Propanoate metabolism,: 1, 0
- Salicylic acid biosynthesis: 1, 0
- pseudo reaction,Strigol biosynthesis: 1, 0
- Phylloquinone biosynthesis,MetaCyc:2-carboxy-1,4-naphthoquinol biosynthesis,MetaCyc:1,4-dihydroxy-2-naphthoate biosynthesis II (plants): 1, 0
- Riboflavin metabolism,Riboflavin metabolism: 1, 0
- MetaCyc:vitamin E biosynthesis (tocopherols): 1, 0
- exchange,HCN detoxification: 1, 0
- transport,chlorophyll degradation: 1, 0
- export,Selenocompound metabolism: 1, 0
- MetaCyc:serotonin and melatonin biosynthesis II: 1, 1
- MetaCyc:thiamine diphosphate biosynthesis IV (eukaryotes),Thiamine metabolism: 1, 1

Biomass reaction Carbon limiting biomass: 227.347 Starch, X+2 glucose units [chloroplast] + 2.27742 Maltose [cytosol] + 33.8494 D-Glucose [cytosol] + 0.58559 Adenosine triphosphate [cytosol] + 0.61307 Uridine triphosphate [cytosol] + 45.3982 Sucrose [cytosol] + 14.7742 D-Fructose [cytosol] + 1.15818 Trehalose [cytosol] + 363.883 Cellulose, 2 repeat units [cytosol] + 1.30199 Succinate [mitochondrion] + 77.5839 Fumarate [mitochondrion] + 38.112 Malate [mitochondrion] + 0.31189 Shikimate [chloroplast] + 779.97 Malonyl-acyl-carrier-protein [chloroplast] + 14.6073 L-Ornithine [chloroplast] + 45.7267 L-Glutamine [cytosol] + 90.6841 L-Aspartate [cytosol] + 103.376 L-Glutamate [cytosol] + 61.8204 L-Asparagine [cytosol] + 132.782 L-Serine [cytosol] + 27.9121 L-Cysteine [cytosol] + 0.15305 4-Aminobutyrate [cytosol] + 125.429 L-Threonine [cytosol] + 245.77 Glycine [cytosol] + 30.3798 L-Methionine [cytosol] + 5.53164 Urea [mitochondrion] + 96.8832 L-Proline [cytosol] + 0.49638 Cytidine triphosphate [cytosol] + 0.40478 Guanosine triphosphate [cytosol] + 0.68091 2-Deoxyadenosine 5-triphosphate [cytosol] + 0.40366 2-Deoxycytidine 5-triphosphate [cytosol] + 0.37141 2-Deoxyguanosine 5-triphosphate [cytosol] + 0.69281 2-Deoxythymidine 5-triphosphate [cytosol] + 207.461 L-Alanine [cytosol] + 64.1977 L-Arginine [cytosol] + 92.8976 L-Lysine [cytosol] + 29.8197 L-Histidine [cytosol] + 80.5717 L-Isoleucine [cytosol] + 142.422 L-Leucine [cytosol] + 59.6508 L-Phenylalanine [cytosol] + 15.0859 L-Tryptophan [cytosol] + 42.3346 L-Tyrosine [cytosol] + 131.213 L-Valine [cytosol] => 2673.89 H+ [chloroplast] + 779.97 Acyl-carrier protein [chloroplast]

Biomass reaction Nitrogen limiting biomass: 335.543 Starch, X+2 glucose units [chloroplast] + 5.37965 Maltose [cytosol] + 23.5392 D-Glucose [cytosol] + 0.62086 Adenosine triphosphate [cytosol] + 0.65 Uridine triphosphate [cytosol] + 87.0151 Sucrose [cytosol] + 10.6691 D-Fructose [cytosol] + 2.82436 Trehalose [cytosol] + 363.883 Cellulose, 2 repeat units [cytosol] + 1.62992 Succinate [mitochondrion] + 11.5874 Fumarate [mitochondrion] + 10.8986 Malate [mitochondrion] + 0.19059 Shikimate [chloroplast] + 826.957 Malonyl-acyl-carrier-protein [chloroplast] + 9.64682 L-Ornithine [chloroplast] + 84.1204 L-Glutamine [cytosol] + 154.489 L-Aspartate [cytosol] + 176.895 L-Glutamate [cytosol] + 110.85 L-Asparagine [cytosol] + 224.023 L-Serine [cytosol] + 47.3624 L-Cysteine [cytosol] + 0.58323 4-Aminobutyrate [cytosol] + 204.616 L-Threonine [cytosol] + 415.158 Glycine [cytosol] + 51.8182 L-Methionine [cytosol] + 10.3653 Urea [mitochondrion] + 164.003 L-Proline [cytosol] + 0.52628 Cytidine triphosphate [cytosol] + 0.42916 Guanosine triphosphate [cytosol] + 0.72193 2-Deoxyadenosine 5-triphosphate [cytosol] + 0.42798 2-Deoxycytidine 5-triphosphate [cytosol] + 0.39378 2-Deoxyguanosine 5-triphosphate [cytosol] + 0.73455 2-Deoxythymidine 5-triphosphate [cytosol] + 351.016 L-Alanine [cytosol] + 142.535 L-Arginine [cytosol] + 159.107 L-Lysine [cytosol] + 50.5994 L-Histidine [cytosol] + 136.842 L-Isoleucine [cytosol] + 241.743 L-Leucine [cytosol] + 101.656 L-Phenylalanine [cytosol] + 26.6481 L-Tryptophan [cytosol] + 71.7365 L-Tyrosine [cytosol] + 222.618 L-Valine [cytosol] => 5581.92 H+ [chloroplast] + 826.957 Acyl-carrier protein [chloroplast]